One subsystem of Lactobacillus fermentum strain S6 (Tjmoutinho/Lactobacillus), a genome-scale metabolic model of Limosilactobacillus fermentum: 6 reactions and 4 genes.
The model file names no subsystems; reactions are grouped by the subsystem or pathway that their identifiers have in BiGG, VMH, KEGG or MetaCyc, so a group may be only a fragment of its pathway.

1. (2S,3S)-3-hydroxy-2-methylbutanoyl-CoA:NAD+ oxidoreductase, EC 1.1.1.178, 1.1.1.35
   NAD + 2-methyl-3-hydroxy-butyryl-CoA <=> NADH + H+ + 2-Methylacetoacetyl-CoA  (cytosol)
   Genes: 1613_._134_._peg_._1373 or 1613_._134_._peg_._1373

2. acetyl-CoA:propanoyl-CoA 2-C-acetyltransferase, EC 2.3.1.16, 2.3.1.9
   Acetyl-CoA + Propionyl-CoA <=> CoA + 2-Methylacetoacetyl-CoA  (cytosol)
   Genes: 1613_._134_._peg_._1382

3. L-Isoleucine:2-oxoglutarate aminotransferase, EC 2.6.1.42
   2-Oxoglutarate + L-Isoleucine <=> L-Glutamate + 3MOP  (cytosol)
   Genes: 1613_._134_._peg_._586 or 1613_._134_._peg_._816

4. L-Valine:2-oxoglutarate aminotransferase, EC 2.6.1.42, 2.6.1.6
   2-Oxoglutarate + L-Valine <=> L-Glutamate + 3-Methyl-2-oxobutanoate  (cytosol)
   Genes: 1613_._134_._peg_._586 or 1613_._134_._peg_._816

5. L-Leucine:2-oxoglutarate aminotransferase, EC 2.6.1.42, 2.6.1.6, 2.6.1.67
   2-Oxoglutarate + L-Leucine <=> L-Glutamate + 4MOP  (cytosol)
   Genes: 1613_._134_._peg_._586 or 1613_._134_._peg_._816

6. (2S,3S)-3-Hydroxy-2-methylbutanoyl-CoA hydro-liase, EC 4.2.1.17
   2-methyl-3-hydroxy-butyryl-CoA => H2O + Tiglyl-CoA  (cytosol)

Subsystem: Valine, leucine and isoleucine degradation